One subsystem of 2702.94 (emmamglass/Gardnerella_Pangenome), a genome-scale metabolic model of Gardnerella vaginalis: 17 reactions and 9 genes.
The model file names no subsystems; reactions are grouped by the subsystem or pathway that their identifiers have in BiGG, VMH, KEGG or MetaCyc, so a group may be only a fragment of its pathway.
The model names genes by KEGG entries, such as bpsp:AH67_01235. These are probably homologs, not this organism's own genes.

reaction | equation | compartment | EC | gene rule | PMID
(R)-2-Methylmalate Hydro-Lyase | D-Citramalate <-> H2O + Citraconate | cytosol | 4.2.1.35 | bpsp:AH67_01235 or bsca:BBSC_2228 | -
2-methylmaleate hydratase | Citraconate + H2O <-> D-erythro-3-Methylmalate | cytosol | - | bpsp:AH67_01235 or bsca:BBSC_2228 | -
(2R,3S)-3-methylmalate:NAD+ oxidoreductase | NAD + D-erythro-3-Methylmalate -> NADH + CO2 + 2-Oxobutyrate | cytosol | 1.1.1.85 | btp:D805_0426 | -
Acetolactate Synthase | Pyruvate + H+ + 2-Oxobutyrate <-> CO2 + 2-Aceto-2-hydroxybutanoate | cytosol | 2.2.1.6 | btp:D805_0308 or bsca:BBSC_2168 | -
(S)-2-Aceto-2-hydroxybutanoate:NADP+ oxidoreductase (isomerizing) | 2-Aceto-2-hydroxybutanoate <-> (R)-3-Hydroxy-3-methyl-2-oxopentanoate | cytosol | 1.1.1.86, 5.4.99.3 | bbv:HMPREF9228_0108 | -
(R)-2,3-Dihydroxy-3-methylpentanoate:NADP+ oxidoreductase | NADP + 2,3-Dihydroxy-3-methylvalerate <-> NADPH + H+ + (R)-3-Hydroxy-3-methyl-2-oxopentanoate | cytosol | 1.1.1.86 | bbv:HMPREF9228_0108 | -
Isopropylmalate Isomerase | 3-Isopropylmalate <-> H2O + 2-Isopropylmaleate | cytosol | 4.2.1.33 | bpsp:AH67_01235 or bsca:BBSC_2228 | -
Isopropylmalate Isomerase | 2-Isopropylmalate <-> 2-Isopropylmaleate + H2O | cytosol | 4.2.1.33 | bpsp:AH67_01235 or bsca:BBSC_2228 | -
Dihydroxy-Acid Dehydratase | 2,3-Dihydroxy-3-methylvalerate -> H2O + 3MOP | cytosol | 4.2.1.9 | bpsp:AH67_03480 | -
(R)-2,3-Dihydroxy-3-methylbutanoate:NADP+ oxidoreductase | NADP + 2,3-Dihydroxy-isovalerate <-> NADPH + H+ + 2-Oxo-3-hydroxyisovalerate | cytosol | 1.1.1.86 | bbv:HMPREF9228_0108 | -
(S)-2-Acetolactate methylmutase | (2S)-2-hydroxy-2-methyl-3-oxobutanoate <-> 2-Oxo-3-hydroxyisovalerate | cytosol | 1.1.1.86, 5.4.99.3 | bbv:HMPREF9228_0108 | -
(2R,3S)-3-isopropylmalate:NAD+ oxidoreductase | NAD + 3-Isopropylmalate <-> 2-isopropyl-3-oxosuccinate + NADH + H+ | cytosol | 1.1.1.85 | btp:D805_0426 | -
(S)-2-acetolactate pyruvate-lyase (carboxylating) | 2 Pyruvate + H+ -> CO2 + (2S)-2-hydroxy-2-methyl-3-oxobutanoate | cytosol | 2.2.1.6, 4.1.3.18 | btp:D805_0308 or bsca:BBSC_2168 | -
(R)-2,3-Dihydroxy-3-methylbutanoate:NADP+ oxidoreductase (isomerizing) | (2S)-2-hydroxy-2-methyl-3-oxobutanoate + NADPH + H+ <-> NADP + (2R)-2,3-dihydroxy-3-methylbutanoate | cytosol | 1.1.1.86 | bbv:HMPREF9228_0108 | -
(R)-2,3-Dihydroxy-3-methylbutanoate hydro-lyase | (2R)-2,3-dihydroxy-3-methylbutanoate -> H2O + 3-Methyl-2-oxobutanoate | cytosol | 4.2.1.9 | bpsp:AH67_03480 | -
2-Isopropylmalate Synthase | H2O + Acetyl-CoA + 3-Methyl-2-oxobutanoate -> 2-Isopropylmalate + CoA + H+ | cytosol | 2.3.3.13, 4.1.3.12 | bka:AH68_00840 | -
Valine--Pyruvate Aminotransferase | Pyruvate + L-Valine <-> L-Alanine + 3-Methyl-2-oxobutanoate | cytosol | 2.6.1.66 | bpsp:AH67_03785 | -

Genes: bka:AH68_00840, bpsp:AH67_01235, bsca:BBSC_2228, bpsp:AH67_03480, bbv:HMPREF9228_0108, btp:D805_0426, btp:D805_0308, bsca:BBSC_2168, bpsp:AH67_03785

Subsystem: Valine, leucine and isoleucine biosynthesis